One subsystem of AGORA2 Streptococcus agalactiae MRI Z1 012, a genome-scale metabolic model of Streptococcus agalactiae MRI Z1 012, version 2.01: 6 reactions and 6 genes.

- 5-hydroxy-L-tryptophan + proton => Carbon dioxide + Serotonin in the cytosol. 5-Hydroxy-L-Tryptophan Decarboxy-Lyase (EC 4.1.1.28), encoded by SAG0139_RS114300 or WP_000019267.1. MetaNetX MNXR95078.
- 5-hydroxykynurenine + proton => 5-Hydroxykynurenamine + Carbon dioxide in the cytosol. 5-Hydroxykynurenamine Decarboxy-Lyase (EC 4.1.1.28), encoded by WP_000019267.1 or SAG0139_RS114300. MetaNetX MNXR279.
- 2 Acetyl-CoA <=> Acetoacetyl-CoA + Coenzyme A in the cytosol. Acetyl Coenzyme A C-Acetyltransferase (EC 2.3.1.9), encoded by SAG0139_RS113480 or (SAG0139_RS113480 or WP_000796107.1). Rhea 21039; KEGG R00238; MetaNetX MNXR95194.
- 5-(beta-Formylethyl)-4,6-dihydroxypicolinate + Water + Nicotinamide adenine dinucleotide phosphate <=> 5-(beta-Carboxyethyl)-4,6-dihydroxypicolinate + 2 proton + Nicotinamide adenine dinucleotide phosphate - reduced in the cytosol. 5-(2-Formylethyl)-4,6-dihydroxypicolinate: NADP+ Oxidoreductase, encoded by WP_000542447.1 or SAG0139_RS115145.
- 5-(beta-Formylethyl)-4,6-dihydroxypicolinate + Water + Nicotinamide adenine dinucleotide <=> 5-(beta-Carboxyethyl)-4,6-dihydroxypicolinate + 2 proton + Nicotinamide adenine dinucleotide - reduced in the cytosol. 5-(2-Formylethyl)-4,6-dihydroxypicolinate: NAD+ Oxidoreductase, encoded by SAG0139_RS115145 or WP_000542447.1.
- proton + L-tryptophan => Carbon dioxide + Tryptamine in the cytosol. L-Tryptophan Decarboxy-Lyase (EC 4.1.1.28), encoded by SAG0139_RS114300 or WP_000019267.1. Rhea 30342; KEGG R00685; MetaNetX MNXR101250.

Subsystem: Tryptophan metabolism